SRR9222331.asm1 (Gibbons-Lab/2021_microbiome_course_data): Pentose phosphate pathway
Organism: an organism or community that the file does not name
14 reactions and 15 genes.
The model file names no subsystems; reactions are grouped by the subsystem or pathway that their identifiers have in BiGG, VMH, KEGG or MetaCyc, so a group may be only a fragment of its pathway.

reaction | equation | compartment | EC | gene rule | PMID
G6PDH2r: Glucose 6-phosphate dehydrogenase | D-Glucose 6-phosphate + NADP+ <=> 6-phospho-D-glucono-1,5-lactone + H+ + NADPH | cytosol | 1.1.1.363, 1.1.1.49 | - | -
PGL: 6-phosphogluconolactonase | 6-phospho-D-glucono-1,5-lactone + H2O => 6-Phospho-D-gluconate + H+ | cytosol | 3.1.1.31 | k79_27_54 | -
EDD: 6-phosphogluconate dehydratase | 6-Phospho-D-gluconate => 2-Dehydro-3-deoxy-D-gluconate 6-phosphate + H2O | cytosol | 4.2.1.12 | k79_121_13 | -
EDA: 2-dehydro-3-deoxy-phosphogluconate aldolase | 2-Dehydro-3-deoxy-D-gluconate 6-phosphate => Glyceraldehyde 3-phosphate + Pyruvate | cytosol | 4.1.2.14, 4.1.2.55 | k79_106_33 | -
TKT1: Transketolase | Alpha-D-Ribose 5-phosphate + D-Xylulose 5-phosphate <=> Glyceraldehyde 3-phosphate + Sedoheptulose 7-phosphate | cytosol | 2.2.1.1 | k79_110_68 | -
TKT2: Transketolase | D-Erythrose 4-phosphate + D-Xylulose 5-phosphate <=> D-Fructose 6-phosphate + Glyceraldehyde 3-phosphate | cytosol | 2.2.1.1 | k79_110_68 | -
PFK_3: Phosphofructokinase (s7p) | ATP + Sedoheptulose 7-phosphate => ADP + H+ + Sedoheptulose 1,7-bisphosphate | cytosol | 2.7.1.11 | k79_74_84 | -
FBA3: Sedoheptulose 1,7-bisphosphate D-glyceraldehyde-3-phosphate-lyase | Sedoheptulose 1,7-bisphosphate <=> Dihydroxyacetone phosphate + D-Erythrose 4-phosphate | cytosol | 4.1.2.13 | k79_41_13 or k79_70_16 | -
SBP: Sedoheptulose-bisphosphatase | H2O + Sedoheptulose 1,7-bisphosphate => Phosphate + Sedoheptulose 7-phosphate | cytosol | 3.1.3.11, 3.1.3.37 | k79_132_2 or k79_45_13 | -
GND: Phosphogluconate dehydrogenase | 6-Phospho-D-gluconate + NADP+ => CO2 + NADPH + D-Ribulose 5-phosphate | cytosol | 1.1.1.351, 1.1.1.44 | k79_74_68 | -
RPE: Ribulose 5-phosphate 3-epimerase | D-Ribulose 5-phosphate <=> D-Xylulose 5-phosphate | cytosol | 5.1.3.1 | k79_96_68 | -
RPI: Ribose-5-phosphate isomerase | Alpha-D-Ribose 5-phosphate <=> D-Ribulose 5-phosphate | cytosol | 5.3.1.6 | k79_1_63 or k79_27_9 | -
G6PI: Glucose 6 phosphate isomerase | D-Glucose 6-phosphate <=> Beta D glucose 6 phosphate | cytosol | 5.1.3.15, 5.3.1.9 | k79_4_21 | -
PPM2_2 | 2-deoxy-alpha-D-ribose 1-phosphate => 2-Deoxy-D-ribose 5-phosphate + 2 H+ | cytosol | - | k79_113_59 | -